One subsystem of Path2Models BMID000000140388, a genome-scale metabolic model of Bacillus amyloliquefaciens XH7: 19 reactions and 21 genes.
The model assigns no subsystems; reactions are grouped by the KEGG pathway of their KEGG reaction, so a group may be only a fragment of its pathway. Arrows are two-way because the pipeline did not curate directions.

1. pyruvate:pyruvate acetaldehydetransferase (decarboxylating), EC 2.2.1.6, 4.1.3.18
   H(+) + 2 pyruvate <=> CO(2) + 2-acetyllactate  (intracellular)
   Genes: BAXH7_02845 or BAXH7_02846 or BAXH7_03730
   KEGG R00006, R00226

2. 2,3-Dihydroxy-3-methylbutanoate:NADP+ oxidoreductase (isomerizing), EC 1.1.1.86
   H(+) + 2-acetyllactate + NADPH <=> NADP(+) + 2,3-dihydroxy-3-methylbutanoate  (intracellular)
   Genes: BAXH7_02844
   KEGG R03051, R04439

3. 2,3-Dihydroxy-3-methylbutanoate hydro-lyase, EC 4.2.1.9
   2,3-dihydroxy-3-methylbutanoate <=> H2O + 3-methyl-2-oxobutanoate  (intracellular)
   Genes: BAXH7_01437
   KEGG R01209, R04441

4. L-Valine:2-oxoglutarate aminotransferase, EC 2.6.1.42, 2.6.1.6
   3-methyl-2-oxobutanoate + L-glutamate <=> L-valine zwitterion + 2-oxoglutarate  (intracellular)
   Genes: BAXH7_00232 or BAXH7_03998 or BAXH7_02517
   KEGG R01214

5. 5,10-Methylenetetrahydrofolate:3-methyl-2-oxobutanoate hydroxymethyltransferase, EC 2.1.2.11
   (6R)-5,10-methylenetetrahydrofolate + H2O + 3-methyl-2-oxobutanoate <=> (6S)-5,6,7,8-tetrahydrofolate + 2-dehydropantoate  (intracellular)
   Genes: BAXH7_01203
   KEGG R01226

6. (R)-Pantoate:NADP+ 2-oxidoreductase, EC 1.1.1.169
   H(+) + NADPH + 2-dehydropantoate <=> NADP(+) + (R)-pantoate  (intracellular)
   Genes: BAXH7_01955 or BAXH7_02026 or BAXH7_02295
   KEGG R02472

7. (R)-Pantoate:beta-alanine ligase (AMP-forming), EC 6.3.2.1
   H(+) + diphosphate(3-) + AMP + (R)-pantothenate <=> beta-alanine zwitterion + ATP + (R)-pantoate  (intracellular)
   Genes: BAXH7_01204
   KEGG R02473

8. L-aspartate 1-carboxy-lyase (beta-alanine-forming), EC 4.1.1.11, 4.1.1.15
   H(+) + L-aspartate(1-) <=> CO(2) + beta-alanine zwitterion  (intracellular)
   Genes: BAXH7_01205
   KEGG R00489

9. Pantothenate amidohydrolase, EC 3.5.1.22
   H2O + (R)-pantothenate <=> beta-alanine zwitterion + (R)-pantoate  (intracellular)
   Genes: BAXH7_01204
   KEGG R02474

10. N-[(R)-4'-Phosphopantothenoyl]-L-cysteine carboxy-lyase, EC 4.1.1.36
   H(+) + N-[(R)-4-phosphonatopantothenoyl]-L-cysteinate <=> CO(2) + D-pantetheine 4'-phosphate  (intracellular)
   Genes: BAXH7_01891
   KEGG R03269

11. ATP:pantothenate 4'-phosphotransferase, EC 2.7.1.33, 2.7.1.34
   H(+) + D-pantetheine 4'-phosphate + ADP <=> pantetheine + ATP  (intracellular)
   Genes: BAXH7_00075 or BAXH7_02483
   KEGG R02971

12. ATP:pantetheine-4'-phosphate adenylyltransferase, EC 2.7.7.3
   H(+) + ATP + D-pantetheine 4'-phosphate <=> diphosphate(3-) + 3'-dephospho-CoA(2-)  (intracellular)
   Genes: BAXH7_01964
   KEGG R03035

13. ATP:dephospho-CoA 3'-phosphotransferase, EC 2.7.1.24
   H(+) + CoA + ADP <=> ATP + 3'-dephospho-CoA(2-)  (intracellular)
   Genes: BAXH7_02922
   KEGG R00130

14. Dephospho-CoA nucleotidohydrolase, EC 3.6.1.9
   H2O + 3'-dephospho-CoA(2-) <=> 2 H(+) + AMP + D-pantetheine 4'-phosphate  (intracellular)
   Genes: BAXH7_01964
   KEGG R03036

15. (R)-4'-Phosphopantothenate:L-cysteine ligase, EC 6.3.2.5
   H(+) + diphosphate(3-) + AMP + N-[(R)-4-phosphonatopantothenoyl]-L-cysteinate <=> ATP + (R)-4'-phosphopantothenate + L-cysteine zwitterion  (intracellular)
   Genes: BAXH7_01891
   KEGG R04230

16. (R)-4'-Phosphopantothenate:L-cysteine ligase, EC 6.3.2.5
   (R)-4'-phosphopantothenate + L-cysteine zwitterion + CTP(3-) <=> H(+) + diphosphate(3-) + CMP + N-[(R)-4-phosphonatopantothenoyl]-L-cysteinate  (intracellular)
   Genes: BAXH7_01891
   KEGG R04231

17. ATP:pantothenate 4'-phosphotransferase, EC 2.7.1.33
   H(+) + N-[(R)-4-phosphonatopantothenoyl]-L-cysteinate + ADP <=> ATP + N-[(R)-pantothenoyl]-L-cysteinate  (intracellular)
   Genes: BAXH7_00075 or BAXH7_02483
   KEGG R04391

18. ATP:pantothenate 4'-phosphotransferase, EC 2.7.1.33
   H(+) + (R)-4'-phosphopantothenate + ADP <=> ATP + (R)-pantothenate  (intracellular)
   Genes: BAXH7_00075 or BAXH7_02483
   KEGG R03018

19. CoA:apo-[acyl-carrier-protein] pantetheinephosphotransferase, EC 2.7.8.-, 2.7.8.7
   CoA + apo-[acyl-carrier protein] <=> adenosine 3',5'-bisphosphate + holo-[acyl-carrier protein]  (intracellular)
   Genes: BAXH7_00464 or BAXH7_00330
   KEGG R01625

Subsystem: Pantothenate and CoA biosynthesis